One subsystem of model_aferrooxidans_v4_clone (jcapels/boimmg), a genome-scale metabolic model of an organism or community that the file does not name: 5 reactions and 4 genes.

1. cis-2-Methyl-5-isopropylhexa-2,5-dienoyl-CoA + H2O <=> 3-Hydroxy-2,6-dimethyl-5-methylene-heptanoyl-CoA, EC 4.2.1.17
   H2O + cis-2-Methyl-5-isopropylhexa-2,5-dienoyl-CoA ⇌ 3-Hydroxy-2,6-dimethyl-5-methylene-heptanoyl-CoA  (inside)
   Genes: AFER_RS07075 or AFER_RS04330 or AFER_RS02855

2. trans-2-Methyl-5-isopropylhexa-2,5-dienoyl-CoA + H2O <=> 3-Hydroxy-2,6-dimethyl-5-methylene-heptanoyl-CoA, EC 4.2.1.17
   H2O + trans-2-Methyl-5-isopropylhexa-2,5-dienoyl-CoA ⇌ 3-Hydroxy-2,6-dimethyl-5-methylene-heptanoyl-CoA  (inside)
   Genes: AFER_RS07075 or AFER_RS04330 or AFER_RS02855

3. (4R)-7-Hydroxy-4-isopropenyl-7-methyl-2-oxo-oxepanone <=> (3R)-3-Isopropenyl-6-oxoheptanoate, EC 1.14.13.105
   (4R)-7-Hydroxy-4-isopropenyl-7-methyl-2-oxo-oxepanone ⇌ (3R)-3-Isopropenyl-6-oxoheptanoate  (inside)

4. Perillyl aldehyde + H2O + NAD+ <=> Perillic acid + NADH + H+, EC 1.2.1.3
   H2O + NAD+ + Perillyl aldehyde ⇌ H+ + Perillic acid + NADH  (inside)
   Genes: AFER_RS01370

5. (4S)-7-Hydroxy-4-isopropenyl-7-methyl-2-oxo-oxepanone <=> (3S)-3-Isopropenyl-6-oxoheptanoate, EC 1.14.13.105
   (4S)-7-Hydroxy-4-isopropenyl-7-methyl-2-oxo-oxepanone ⇌ (3S)-3-Isopropenyl-6-oxoheptanoate  (inside)

Subsystem: Limonene and pinene degradation